Murein Biosynthesis in an organism or community that the file does not name
Subsystem of bin_101 (msysbio/microbetag), a genome-scale metabolic model of an organism or community that the file does not name. It holds 13 reactions and 5 genes.
The model file names no subsystems; reactions are grouped by the subsystem or pathway that their identifiers have in BiGG, VMH, KEGG or MetaCyc, so a group may be only a fragment of its pathway.

- N-Acetyl-D-mannosamine + H2O + Phosphoenolpyruvate ⇌ N-Acetylneuraminate + Phosphate in the cytosol. N-Acetylneuraminate pyruvate-lyase (EC 2.5.1.56), no gene assigned.
- H2O + Two linked disacharide pentapeptide and tripeptide murein units (uncrosslinked, middle of chain) → D-Alanine + Two linked disacharide tetrapeptide and tripeptide murein units (uncrosslinked, middle of chain) in the periplasm. Murein D,D-carboxypeptidase (murein5p3p) (periplasm) (EC 3.4.16.4), encoded by c_000000010353_14 or c_000000016235_9.
- H2O + Two linked disacharide tetrapeptide and tripeptide murein units (uncrosslinked, middle of chain) → D-Alanine + Two linked disacharide tripeptide murein units (uncrosslinked, middle of chain) in the periplasm. Murein L,D-carboxypeptidase (murein4p3p) (periplasm) (EC 3.4.17.13), no gene assigned.
- 2 Undecaprenyl-diphospho-N-acetylmuramoyl-(N-acetylglucosamine)-L-ala-D-glu-meso-2,6-diaminopimeloyl-D-ala-D-ala [cytosol] → 2 H+ [cytosol] + Two linked disacharide pentapeptide murein units (uncrosslinked, middle of chain) [periplasm] + 2 Undecaprenyl diphosphate [cytosol]. Murein polymerizing transglycosylase, encoded by c_000000001810_100 or c_000000057588_9 or (c_000000001749_88 and c_000000001810_100).
- Two linked disacharide pentapeptide murein units (uncrosslinked, middle of chain) → D-Alanine + Two disacharide linked murein units, pentapeptide crosslinked tetrapeptide (A2pm->D-ala) (middle of chain) in the periplasm. Murein crosslinking transpeptidase 1A:(A2pm->D-ala) (periplasm), no gene assigned.
- H2O + Two disacharide linked murein units, pentapeptide crosslinked tetrapeptide (A2pm->D-ala) (middle of chain) → D-Alanine + Two disacharide linked murein units, tetrapeptide corsslinked tetrapeptide (A2pm->D-ala) (middle of chain) in the periplasm. Murein D,D-carboxypeptidase (murein5px4p) (periplasm) (EC 3.4.16.4), encoded by c_000000010353_14 or c_000000016235_9.
- Two linked disacharide pentapeptide murein units (uncrosslinked, middle of chain) → D-Alanyl-D-alanine + Two disacharide linked murein units, pentapeptide corsslinked tripeptide (A2pm->A2pm) (middle of chain) in the periplasm. Murein crosslinking transpeptidase 1B:(A2pm->A2pm) (periplasm), no gene assigned.
- H2O + Two linked disacharide pentapeptide murein units (uncrosslinked, middle of chain) → D-Alanine + Two linked disacharide pentapeptide and tetrapeptide murein units (uncrosslinked, middle of chain) in the periplasm. Murein D,D-carboxypeptidase (murein5p5p) (periplasm) (EC 3.4.16.4), encoded by c_000000010353_14 or c_000000016235_9.
- H2O + Two linked disacharide pentapeptide and tetrapeptide murein units (uncrosslinked, middle of chain) → D-Alanine + Two linked disacharide tetrapeptide murein units (uncrosslinked, middle of chain) in the periplasm. Murein D,D-carboxypeptidase (murein5p4p) (periplasm) (EC 3.4.16.4), encoded by c_000000010353_14 or c_000000016235_9.
- H2O + Two linked disacharide tetrapeptide murein units (uncrosslinked, middle of chain) → D-Alanine + Two linked disacharide tetrapeptide and tripeptide murein units (uncrosslinked, middle of chain) in the periplasm. Murein L,D-carboxypeptidase (murein4p4p) (periplasm) (EC 3.4.17.13), no gene assigned.
- Two linked disacharide pentapeptide murein units (uncrosslinked, middle of chain) [periplasm] + Undecaprenyl-diphospho-N-acetylmuramoyl-(N-acetylglucosamine)-L-ala-D-glu-meso-2,6-diaminopimeloyl-D-ala-D-ala [cytosol] → H+ [cytosol] + Three linked disacharide pentapeptide murein units (uncrosslinked, middle of chain) [periplasm] + Undecaprenyl diphosphate [cytosol]. Murein polymerizing transglycosylase 2 (three linked units), encoded by c_000000001810_100 or (c_000000001749_88 and c_000000001810_100).
- Three linked disacharide pentapeptide murein units (uncrosslinked, middle of chain) → 2 D-Alanine + Three disacharide linked murein units (pentapeptide crosslinked tetrapeptide (A2pm->D-ala) tetrapeptide corsslinked tetrapeptide (A2pm->D-ala)) (middle of chain) in the periplasm. Murein crosslinking transpeptidase 1A:(A2pm->D-ala) (periplasm), no gene assigned.
- H2O + Three disacharide linked murein units (pentapeptide crosslinked tetrapeptide (A2pm->D-ala) tetrapeptide corsslinked tetrapeptide (A2pm->D-ala)) (middle of chain) → D-Alanine + Three disacharide linked murein units (tetrapeptide crosslinked tetrapeptide (A2pm->D-ala) & tetrapeptide corsslinked tetrapeptide (A2pm->D-ala)) (middle of chain) in the periplasm. Murein D,D-carboxypeptidase (murein5px4px4p) (periplasm) (EC 3.4.16.4), encoded by c_000000010353_14 or c_000000016235_9.

Genes: c_000000010353_14, c_000000016235_9, c_000000001810_100, c_000000057588_9, c_000000001749_88